One subsystem of AGORA 1.03 Porphyromonas uenonis 60-3, a genome-scale metabolic model of Porphyromonas uenonis 60-3: 9 reactions and 7 genes.

1. 5aizc decarboxylase
   5-amino-1-(5-phospho-D-ribosyl)imidazole-4-carboxylate + H+ → 5-amino-1-(5-phospho-D-ribosyl)imidazole + CO2  (cytosol)
   Genes: ((g.2611.peg.1365)) or ((g.2611.peg.1365))

2. 5-Nucleotidase (IMP), EC 3.1.3.5, 3.1.3.99
   H2O + IMP → Inosine + phosphate  (cytosol)
   Genes: g.2611.peg.838 or g.2611.peg.1686

3. Purine-Nucleoside Phosphorylase (Inosine), EC 2.4.2.1, 2.4.2.15
   Inosine + phosphate ⇌ Hypoxanthine + alpha-D-Ribose 1-phosphate  (cytosol)
   Genes: g.2611.peg.603 or g.2611.peg.1588

4. Purine-Nucleoside Phosphorylase (Deoxyinosine), EC 2.4.2.1, 2.4.2.4
   Deoxyinosine + phosphate ⇌ 2-Deoxy-D-ribose 1-phosphate + Hypoxanthine  (cytosol)
   Genes: g.2611.peg.603 or g.2611.peg.1588

5. Purine-Nucleoside Phosphorylase (Deoxyadenosine), EC 2.4.2.1
   2-deoxyadenosine + phosphate ⇌ 2-Deoxy-D-ribose 1-phosphate + Adenine  (cytosol)
   Genes: g.2611.peg.603 or g.2611.peg.1588

6. Purine-Nucleoside Phosphorylase (Deoxyguanosine), EC 2.4.2.1, 2.4.2.4
   Deoxyguanosine + phosphate ⇌ 2-Deoxy-D-ribose 1-phosphate + Guanine  (cytosol)
   Genes: g.2611.peg.1588 or g.2611.peg.603

7. Purine-Nucleoside Phosphorylase (Guanosine), EC 2.4.2.1, 2.4.2.15
   Guanosine + phosphate ⇌ Guanine + alpha-D-Ribose 1-phosphate  (cytosol)
   Genes: g.2611.peg.603 or g.2611.peg.1588

8. Ureidoglycine aminohydrolase
   H2O + Ureidoglycine ⇌ Ammonium + (-)-Ureidoglycolate  (cytosol)
   Genes: g.2611.peg.985

9. Xanthine phosphoribosyltransferase, reversible
   Diphosphate + Xanthosine 5-phosphate ⇌ 5-Phospho-alpha-D-ribose 1-diphosphate + Xanthine  (cytosol)
   Genes: g.2611.peg.567

Genes: g.2611.peg.1365, g.2611.peg.838, g.2611.peg.1686, g.2611.peg.603, g.2611.peg.1588, g.2611.peg.985, g.2611.peg.567

Subsystem: Purine catabolism